AGORA 1.03 Neisseria cinerea ATCC 14685: Methionine and cysteine metabolism
Organism: Neisseria cinerea ATCC 14685
20 reactions and 15 genes.

- 5 Methyltetrahydropteroyltri L glutamate + S-Adenosyl-L-homocysteine + H+ ⇌ S-Adenosyl-L-methionine + Tetrahydropteroyltri L glutamate in the cytosol. Methyltransferase, encoded by g.2181.peg.1711.
- S-Adenosyl-L-homocysteine + H2O ⇌ Adenine + S-Ribosyl-L-homocysteine in the cytosol. S-adenosylhomocysteine nucleosidase reversible (EC 3.2.2.9), encoded by g.2181.peg.237 and g.2181.peg.237.
- H2O + S-Ribosyl-L-homocysteine → L-homocysteine + D-ribose in the cytosol. ribosylhomocysteinase, no gene assigned.
- O-Acetyl-L-homoserine + Reduced thioredoxin + thiosulfate(2-) ⇌ acetate + H+ + L-homocysteine + Sulfite + Oxidized thioredoxin in the cytosol. O-Acetyl-L-homoserine acetate-lyase, encoded by 546262.4.peg.1754.
- O-Acetyl-L-serine + Reduced thioredoxin + thiosulfate(2-) ⇌ acetate + L-cysteine + H+ + Sulfite + Oxidized thioredoxin in the cytosol. cysteine synthase (Thiosulfate), encoded by 546262.4.peg.1488.
- L-cysteine + H2O → Hydrogen sulfide + Ammonium + pyruvate in the cytosol. Cysteine Desulfhydrase (EC 4.4.1.1, 4.4.1.28, 4.4.1.8), encoded by g.2181.peg.141.
- O-Acetyl-L-homoserine + Hydrogen sulfide → acetate + H+ + L-homocysteine in the cytosol. O-acetylhomoserine (thiol)-lyase (EC 2.5.1.49), encoded by 546262.4.peg.1754.
- L-homocysteine + L-serine → L-cystathionine + H2O in the cytosol. Cystathionine Beta-Synthase (EC 4.2.1.22), no gene assigned.
- L-cystathionine + H2O → 2-Oxobutanoate + L-cysteine + Ammonium in the cytosol. Cystathionine G-Lyase (EC 4.4.1.1), no gene assigned.
- L-cystathionine + H2O → L-homocysteine + Ammonium + pyruvate in the cytosol. cystathionine b-lyase (EC 4.4.1.8), encoded by 546262.4.peg.1540.
- 5 Methyltetrahydropteroyltri L glutamate + L-homocysteine → L-methionine + Tetrahydropteroyltri L glutamate in the cytosol. 5 methyltetrahydropteroyltriglutamate homocysteine S methyltransferase, encoded by 546262.4.peg.292.
- ATP + H2O + L-methionine → S-Adenosyl-L-methionine + phosphate + Diphosphate in the cytosol. Methionine Adenosyltransferase (EC 2.5.1.6), encoded by g.2181.peg.1739.
- O-Acetyl-L-serine + Hydrogen sulfide → acetate + L-cysteine + H+ in the cytosol. cysteine synthase (EC 2.5.1.47, 2.5.1.65), encoded by 546262.4.peg.1488.
- Hydrogen sulfide + O-Succinyl-L-homoserine → H+ + L-homocysteine + Succinate in the cytosol. O-succinylhomoserine lyase (H2S), irreversible (EC 2.5.1.-, 2.5.1.48), encoded by g.2181.peg.726.
- S-Ribosyl-L-homocysteine → 4,5-dihydroxy-2,3-pentanedione + L-homocysteine in the cytosol. S-ribosylhomocysteine cleavage enzyme (EC 4.4.1.21), encoded by g.2181.peg.66.
- Acetyl-CoA + L-homoserine ⇌ O-Acetyl-L-homoserine + CoA in the cytosol. homoserine O-trans-acetylase (EC 2.3.1.31), encoded by 546262.4.peg.287.
- 3-Mercaptolactate + NAD+ ⇌ H+ + 3-mercaptopyruvate + NADH in the cytosol. 3-Mercaptolactate:NAD+ Oxidoreductase, encoded by g.2181.peg.1619.
- hydrogen cyanide + 3-mercaptopyruvate → H+ + pyruvate + thiocyanate in the cytosol. 3-Mercaptopyruvate Sulfurtransferase (EC 2.8.1.2), encoded by g.2181.peg.1831.
- Acetyl-CoA + L-serine → O-Acetyl-L-serine + CoA in the cytosol. Serine acetyltransferase (EC 2.3.1.30), encoded by 546262.4.peg.644.
- L-serine → Ammonium + pyruvate in the cytosol. L-Serine Ammonia-Lyase Ec:4.3.1.17, encoded by g.2181.peg.435 and g.2181.peg.435.

Genes: g.2181.peg.1711, g.2181.peg.237, 546262.4.peg.1754, g.2181.peg.141, 546262.4.peg.1488, 546262.4.peg.1540, 546262.4.peg.287, g.2181.peg.1619, g.2181.peg.1831, g.2181.peg.1739, 546262.4.peg.292, g.2181.peg.66, 546262.4.peg.644, g.2181.peg.726, g.2181.peg.435